GramPositive.modeltemplate (Tjmoutinho/Lactobacillus): genome-scale metabolic model of Lactiplantibacillus plantarum WCFS1
File bag.xml in the GitHub repository Tjmoutinho/Lactobacillus.

The model has 793 reactions, 6884 metabolites and 540 genes. Metabolites by compartment: cytosol 6351, extracellular space 533.
The model file names no subsystems; reactions are grouped by the subsystem or pathway that their identifiers have in BiGG, VMH, KEGG or MetaCyc, so a group may be only a fragment of its pathway.

Subsystems (reactions, genes):
- Reactions with no subsystem: 285, 215
- Transport: 91, 99
- Purine metabolism: 40, 32
- Pyrimidine metabolism: 32, 19
- Fatty acid biosynthesis: 22, 6
- Cysteine and methionine metabolism: 12, 10
- Pantothenate and CoA biosynthesis: 11, 8
- Arginine and proline metabolism: 11, 15
- Valine, leucine and isoleucine degradation: 9, 3
- Nicotinate and nicotinamide metabolism: 9, 9
- One carbon pool by folate: 9, 6
- Folate biosynthesis: 8, 8
- Glycine, serine and threonine metabolism: 7, 13
- Pentose phosphate pathway: 7, 10
- Glycolysis / Gluconeogenesis: 7, 9
- Porphyrin and chlorophyll metabolism: 7, 5
- Fructose and mannose metabolism: 7, 9
- Streptomycin biosynthesis: 7, 8
- Pentose and glucuronate interconversions: 7, 11
- Thiamine metabolism: 7, 6
- Naphthalene degradation: 7, 7
- Alanine, aspartate and glutamate metabolism: 6, 5
- Glyoxylate and dicarboxylate metabolism: 6, 7
- Galactose metabolism: 6, 5
- Glycerophospholipid metabolism: 6, 7
- Peptidoglycan biosynthesis: 6, 4
- Primary bile acid biosynthesis: 6, 5
- Anthocyanin biosynthesis: 6, 1
- Lysine biosynthesis: 5, 6
- Phenylalanine, tyrosine and tryptophan biosynthesis: 5, 6
- Tyrosine metabolism: 4, 11
- Terpenoid backbone biosynthesis: 4, 5
- Glutathione metabolism: 4, 5
- Aminobenzoate degradation: 4, 3
- Sphingolipid metabolism: 4, 3
- Propanoate metabolism: 4, 4
- Retinol metabolism: 4, 6
- Histidine metabolism: 4, 4
- Ubiquinone and other terpenoid-quinone biosynthesis: 3, 2
- Amino sugar and nucleotide sugar metabolism: 3, 3
- Pyruvate metabolism: 3, 7
- Inositol phosphate metabolism: 3, 2
- Geraniol degradation: 3, 2
- Drug metabolism - cytochrome P450: 3, 5
- Tryptophan metabolism: 3, 3
- Vitamin B6 metabolism: 3, 1
- glycerol-3-phosphate to cytochrome bo oxidase electron transfer: 2, 1
- Cyanoamino acid metabolism: 2, 2
- Citrate cycle (TCA cycle): 2, 3
- Starch and sucrose metabolism: 2, 3
- Butanoate metabolism: 2, 3
- Benzoate degradation: 2, 2
- Limonene and pinene degradation: 2, 2
- Ascorbate and aldarate metabolism: 2, 2
- Methane metabolism: 2, 2
- Steroid biosynthesis: 2, 1
- Lysine degradation: 2, 2
- Carbon fixation in photosynthetic organisms: 2, 2
- Arachidonic acid metabolism: 2, 1
- Ether lipid metabolism: 2, 1
- Polycyclic aromatic hydrocarbon degradation: 2, 2
- Chloroalkane and chloroalkene degradation: 2, 5
- L-lysine biosynthesis V: 2, 3
- beta-Alanine metabolism: 2, 3
- Carotenoid biosynthesis: 2, 2
- Zeatin biosynthesis: 2, 1
- Drug metabolism - other enzymes: 2, 2
- superpathway of phospholipid biosynthesis I (bacteria): 1, 2
- superpathway of phospholipid biosynthesis II (plants): 1, 2
- enterobacterial common antigen biosynthesis: 1, 1
- sophoraflavanone G biosynthesis: 1, 3
- Sulfur metabolism: 1, 1
- Biosynthesis of siderophore group nonribosomal peptides: 1, 1
- S-adenosyl-L-methionine cycle I: 1, 1
- superpathway of purines degradation in plants: 1, 1
- homospermidine biosynthesis: 1, 1
- Phenylalanine metabolism: 1, 1
- Tropane, piperidine and pyridine alkaloid biosynthesis: 1, 1
- Phosphonate and phosphinate metabolism: 1, 1
- pyruvate fermentation to opines: 1, 1
- L-proline biosynthesis II (from arginine): 1, 4
- poly(ribitol phosphate) wall teichoic acid biosynthesis I (B. subtilis): 1, 1
- fructan biosynthesis: 1, 2
- citrate lyase activation: 1, 1
- Riboflavin metabolism: 1, 1
- Lipoic acid metabolism: 1, 2
- succinoglycan biosynthesis: 1, 3
- Taurine and hypotaurine metabolism: 1, 3
- Flavone and flavonol biosynthesis: 1, 2
- Nitrogen metabolism: 1, 1
- galactitol degradation: 1, 1
- glycerol degradation V: 1, 4
- Fatty Acid Degradation: 1, 5
- heterolactic fermentation: 1, 2
- Lipopolysaccharide biosynthesis: 1, 1
- aerobic respiration I (cytochrome c): 1, 1
- dibenzothiophene desulfurization: 1, 4
- lactose degradation II: 1, 1
- Metabolism of xenobiotics by cytochrome P450: 1, 5
- L-methionine salvage from L-homocysteine: 1, 1
- Sesquiterpenoid and triterpenoid biosynthesis: 1, 1
- Atrazine degradation: 1, 2
- Glycerolipid metabolism: 1, 1
- Styrene degradation: 1, 1
- D-Glutamine and D-glutamate metabolism: 1, 1
- C5-Branched dibasic acid metabolism: 1, 1
- Glycosphingolipid biosynthesis - ganglio series: 1, 1
- superpathway of pentose and pentitol degradation: 1, 1